gapfilled_cpd00201_c0 (C-CoMP-STC/GEM-mit1002): One carbon pool by folate
Organism: an organism or community that the file does not name
9 reactions and 9 genes.
The model file names no subsystems; reactions are grouped by the subsystem or pathway that their identifiers have in BiGG, VMH, KEGG or MetaCyc, so a group may be only a fragment of its pathway.

reaction | equation | compartment | EC | gene rule | PMID
5-methyltetrahydrofolate:NADP+ oxidoreductase | NADP + 5-Methyltetrahydrofolate <=> NADPH + H+ + 5-10-Methylenetetrahydrofolate | cytosol | 1.5.1.20 | 3550 | -
5,10-methylenetetrahydrofolate:NADP+ oxidoreductase | NADP + 5-10-Methylenetetrahydrofolate <=> NADPH + 5-10-Methenyltetrahydrofolate | cytosol | 1.5.1.5 | 2671 | -
5,10-Methenyltetrahydrofolate 5-hydrolase(decyclizing) | H2O + 5-10-Methenyltetrahydrofolate <=> H+ + 10-Formyltetrahydrofolate | cytosol | 3.5.4.9 | 2671 | -
rxn03005 | 2 H+ + Tetrahydrofolate + N-Formyl-GAR <=> H2O + 5-10-Methenyltetrahydrofolate + GAR | cytosol | 2.1.2.2 | 2135 | -
S-Aminomethyldihydrolipoylprotein:(6S)-tetrahydrofolate aminomethyltransferase (ammonia-forming) | H2O + 5-10-Methenyltetrahydrofolate <=> H+ + 5-Formyltetrahydrofolate | cytosol | 2.1.2.10 | 536 or 2612 | -
5-Formyltetrahydrofolate cyclo-ligase (ADP-forming) | ATP + 5-Formyltetrahydrofolate => ADP + Phosphate + 5-10-Methenyltetrahydrofolate | cytosol | 6.3.3.2 | 2888 | -
5-methyltetrahydrofolate:NAD+ oxidoreductase | NAD + 5-Methyltetrahydrofolate <=> NADH + H+ + 5-10-Methylenetetrahydrofolate | cytosol | 1.5.1.20 | - | -
5,6,7,8-Tetrahydrofolate:NADP+ oxidoreductase | NADP + Tetrahydrofolate <=> NADPH + H+ + Dihydrofolate | cytosol | 1.5.1.3 | 3637 or 1536 or 604 | -
Dihydrofolate:NADP+ oxidoreductase | NADP + Dihydrofolate <=> NADPH + H+ + Folate | cytosol | 1.5.1.3 | 3637 or 1536 or 604 | -